Valine, leucine and isoleucine biosynthesis in Moraxella catarrhalis
Subsystem of 480.345 (emmamglass/Bacterial_Pathogens_GENRE_Database), a genome-scale metabolic model of Moraxella catarrhalis. It holds 17 reactions and 12 genes.
The model file names no subsystems; reactions are grouped by the subsystem or pathway that their identifiers have in BiGG, VMH, KEGG or MetaCyc, so a group may be only a fragment of its pathway.
The model names genes by KEGG entries, such as mcs:DR90_872. These are probably homologs, not this organism's own genes.

reaction | equation | compartment | EC | gene rule | PMID
rxn33015_c: Isopropylmalate Isomerase | 3-Isopropylmalate <-> 2-Isopropylmaleate + H2O | cytosol | 4.2.1.33 | mcs:DR90_872 or mcat:MC25239_01014 | -
rxn27543_c: Isopropylmalate Isomerase | 2-Isopropylmalate <-> H2O + 2-Isopropylmaleate | cytosol | 4.2.1.33 | mcs:DR90_872 or mcat:MC25239_01014 | -
rxn32196_c: (R)-2-Methylmalate Hydro-Lyase | D-Citramalate <-> H2O + Citraconate | cytosol | 4.2.1.35 | mcs:DR90_872 or mcat:MC25239_01014 | -
rxn33387_c: 2-methylmaleate hydratase | Citraconate + H2O <-> D-erythro-3-Methylmalate | cytosol | - | mcs:DR90_872 or mcat:MC25239_01014 | -
rxn32091_c: (2R,3S)-3-methylmalate:NAD+ oxidoreductase | NAD + D-erythro-3-Methylmalate -> 2-Oxobutyrate + NADH + CO2 | cytosol | 1.1.1.85 | mcs:DR90_874 | -
rxn27667_c: Acetolactate Synthase | Pyruvate + H+ + 2-Oxobutyrate <-> CO2 + 2-Aceto-2-hydroxybutanoate | cytosol | 2.2.1.6 | mct:MCR_1547 or mct:MCR_1548 or rub:GBA63_11955 | -
rxn32798_c: (S)-2-Aceto-2-hydroxybutanoate:NADP+ oxidoreductase (isomerizing) | 2-Aceto-2-hydroxybutanoate <-> (R)-3-Hydroxy-3-methyl-2-oxopentanoate | cytosol | 1.1.1.86, 5.4.99.3 | mct:MCR_1546 | -
rxn31982_c: (R)-2,3-Dihydroxy-3-methylpentanoate:NADP+ oxidoreductase | NADP + 2,3-Dihydroxy-3-methylvalerate <-> NADPH + H+ + (R)-3-Hydroxy-3-methyl-2-oxopentanoate | cytosol | 1.1.1.86 | mct:MCR_1546 | -
rxn29946_c: Valine--Pyruvate Aminotransferase | L-Valine + Pyruvate <-> 3-Methyl-2-oxobutanoate + L-Alanine | cytosol | 2.6.1.66 | mct:MCR_1128 or mct:MCR_0012 or lhk:LHK_02491 | -
rxn30151_c: 2-Isopropylmalate Synthase | H2O + Acetyl-CoA + 3-Methyl-2-oxobutanoate -> CoA + H+ + 2-Isopropylmalate | cytosol | 2.3.3.13, 4.1.3.12 | mcat:MC25239_01170 | -
rxn27818_c: Dihydroxy-Acid Dehydratase | 2,3-Dihydroxy-3-methylvalerate -> 3MOP + H2O | cytosol | 4.2.1.9 | mct:MCR_0466 | -
rxn37956_c: (2R,3S)-3-isopropylmalate:NAD+ oxidoreductase | NAD + 3-Isopropylmalate <-> 2-isopropyl-3-oxosuccinate + NADH + H+ | cytosol | 1.1.1.85 | mcs:DR90_874 | -
rxn31783_c: (R)-2,3-Dihydroxy-3-methylbutanoate:NADP+ oxidoreductase | NADP + 2,3-Dihydroxy-isovalerate <-> NADPH + H+ + 2-Oxo-3-hydroxyisovalerate | cytosol | 1.1.1.86 | mct:MCR_1546 | -
rxn32500_c: (S)-2-Acetolactate methylmutase | (2S)-2-hydroxy-2-methyl-3-oxobutanoate <-> 2-Oxo-3-hydroxyisovalerate | cytosol | 1.1.1.86, 5.4.99.3 | mct:MCR_1546 | -
rxn30334_c: (S)-2-acetolactate pyruvate-lyase (carboxylating) | 2 Pyruvate + H+ -> CO2 + (2S)-2-hydroxy-2-methyl-3-oxobutanoate | cytosol | 2.2.1.6, 4.1.3.18 | mct:MCR_1547 or mct:MCR_1548 or rub:GBA63_11955 | -
rxn35351_c: (R)-2,3-Dihydroxy-3-methylbutanoate:NADP+ oxidoreductase (isomerizing) | (2S)-2-hydroxy-2-methyl-3-oxobutanoate + NADPH + H+ <-> NADP + (2R)-2,3-dihydroxy-3-methylbutanoate | cytosol | 1.1.1.86 | mct:MCR_1546 | -
rxn35527_c: (R)-2,3-Dihydroxy-3-methylbutanoate hydro-lyase | (2R)-2,3-dihydroxy-3-methylbutanoate -> H2O + 3-Methyl-2-oxobutanoate | cytosol | 4.2.1.9 | mct:MCR_0466 | -

Genes: mcs:DR90_872, mcat:MC25239_01014, mct:MCR_1128, mct:MCR_0012, lhk:LHK_02491, mct:MCR_0466, mcs:DR90_874, mct:MCR_1546, mcat:MC25239_01170, mct:MCR_1547, mct:MCR_1548, rub:GBA63_11955